One subsystem of AGORA2 Lysinibacillus sphaericus OT4b 31, a genome-scale metabolic model of Lysinibacillus sphaericus OT4b 31, version 2.01: 5 reactions and 4 genes.
Reactions are grouped by the subsystem they have in other AGORA2 strains.

reaction | equation | compartment | EC | gene rule | PMID
1-beta-Aspartyl-N-acetyl-D-glucosaminylamine L-asparaginohydrolase | N4-(Acetyl-Beta-D-Glucosaminyl)Asparagine + H2O <-> N-acetyl-D-glucosamine + L-asparagine | cytoplasm | - | WP_010860467.1 | -
CMP-N-acetylneuraminate:alpha-N-acetylneuraminyl-2,3-beta-D-galactoside alpha-2,8-N-acetylneuraminyltransferase | CMP-N-acetyl-beta-neuraminate(2-) + alpha-N-acetylneuraminosyl-(2->3)-beta-D-galactosyl-(1->4)-beta-D-glucosylceramide(1-) <-> CMP + GD3 + H+ | cytoplasm | - | H131_RS13585 or H131_RS06220 | -
CMP-N-acetylneuraminate:alpha-N-acetylneuraminyl-2,3-beta-D-galactoside alpha-2,8-N-acetylneuraminyltransferase | alpha-N-Acetylneuraminyl-2,3-beta-D-galactosyl-R + CMP-N-acetyl-beta-neuraminate(2-) <-> alpha-N-Acetylneuraminyl-2,8-alpha-N-acetylneuraminyl-2,3-beta-D- galactosyl-R + CMP + H+ | cytoplasm | - | H131_RS13585 or H131_RS06220 | -
beta-D-mannoside mannohydrolase | beta-D-Mannoside + H2O <-> D-Mannose + ROH | cytoplasm | - | H131_RS15655 | -
D-Glucoside glucohydrolase | D-Glucoside + H2O <-> D-glucose + ROH | cytoplasm | 3.2.1.20, 3.2.1.22 | H131_RS15655 | -

Subsystem: N-glycan degradation